A KEGG organism pathway
Organism: Peribacillus sp. RS7 (Prokaryotes > Bacteria > Bacilli > Peribacillus)
The steps and any description are KEGG's general ones. This genome's genes are matched to them by orthology.
Only part of this genome's gene assignments is listed here.

[Reactions]
* 3-(Imidazol-4-yl)-2-oxopropyl phosphate <=> L-Histidinol phosphate. L-Histidinol phosphate + 2-Oxoglutarate <=> 3-(Imidazol-4-yl)-2-oxopropyl phosphate + L-Glutamate (R03243, EC 2.6.1.9). Catalysed by histidinol-phosphate aminotransferase: hisC (ACDZ29_16040).
* L-Glutamyl-tRNA(Glu) <=> (S)-4-Amino-5-oxopentanoate. L-Glutamyl-tRNA(Glu) + NADPH + H+ <=> (S)-4-Amino-5-oxopentanoate + tRNA(Glu) + NADP+ (R04109, EC 1.2.1.70). Catalysed by glutamyl-tRNA reductase: hemA (ACDZ29_02235).
* Uroporphyrinogen III <=> Coproporphyrinogen III. Uroporphyrinogen III <=> Coproporphyrinogen III + 4 CO2 (R03197, EC 4.1.1.37). Catalysed by uroporphyrinogen decarboxylase: hemE (ACDZ29_16475).
* Glycolate + Oxygen <=> Glyoxylate + Hydrogen peroxide (R00475, EC 1.1.3.15). Catalysed by glycolate dehydrogenase FAD-linked subunit: glcD (ACDZ29_02555).
* Hydrogen peroxide <=> Oxygen. 2 Hydrogen peroxide <=> Oxygen + 2 H2O (R00009, EC 1.11.1.6). Catalysed by catalase: katA (ACDZ29_07830).
* Glycine <=> Ammonia. Glycine + Tetrahydrofolate + NAD+ <=> 5,10-Methylenetetrahydrofolate + Ammonia + CO2 + NADH + H+ (R01221, EC 1.4.1.27). Catalysed by dihydrolipoyl dehydrogenase: lpdA (ACDZ29_00640), lpdA (ACDZ29_17970); glycine cleavage system T protein (aminomethyltransferase): gcvT (ACDZ29_00845).
* 6,7-Dimethyl-8-(D-ribityl)lumazine <=> Riboflavin. 2 6,7-Dimethyl-8-(D-ribityl)lumazine <=> Riboflavin + 5-Amino-6-(1-D-ribitylamino)uracil (R00066, EC 2.5.1.9). Catalysed by riboflavin synthase: ribE (ACDZ29_13385).
* 2-C-Methyl-D-erythritol 2,4-cyclodiphosphate <=> 1-Hydroxy-2-methyl-2-butenyl 4-diphosphate. 2-C-Methyl-D-erythritol 2,4-cyclodiphosphate + 2 Reduced ferredoxin <=> 1-Hydroxy-2-methyl-2-butenyl 4-diphosphate + H2O + 2 Oxidized ferredoxin (R08689, EC 1.17.7.1). Catalysed by (E)-4-hydroxy-3-methylbut-2-enyl-diphosphate synthase: ispG (ACDZ29_01065).
* 2-C-Methyl-D-erythritol 2,4-cyclodiphosphate <=> 1-Hydroxy-2-methyl-2-butenyl 4-diphosphate. 1-Hydroxy-2-methyl-2-butenyl 4-diphosphate + H2O + Oxidized flavodoxin <=> 2-C-Methyl-D-erythritol 2,4-cyclodiphosphate + Reduced flavodoxin (R10859, EC 1.17.7.3). Catalysed by (E)-4-hydroxy-3-methylbut-2-enyl-diphosphate synthase: ispG.
* L-Methionine <=> S-Adenosyl-L-methionine. Orthophosphate + Diphosphate + S-Adenosyl-L-methionine <=> ATP + L-Methionine + H2O (R00177, EC 2.5.1.6). Catalysed by S-adenosylmethionine synthetase: metK (ACDZ29_07180).
* (2S,4S)-4-Hydroxy-2,3,4,5-tetrahydrodipicolinate <=> 2,3,4,5-Tetrahydrodipicolinate. 2,3,4,5-Tetrahydrodipicolinate + NAD+ + H2O <=> (2S,4S)-4-Hydroxy-2,3,4,5-tetrahydrodipicolinate + NADH + H+ (R04198, EC 1.17.1.8). Catalysed by 4-hydroxy-tetrahydrodipicolinate reductase: dapB (ACDZ29_27205).
* (2S,4S)-4-Hydroxy-2,3,4,5-tetrahydrodipicolinate <=> 2,3,4,5-Tetrahydrodipicolinate. 2,3,4,5-Tetrahydrodipicolinate + NADP+ + H2O <=> (2S,4S)-4-Hydroxy-2,3,4,5-tetrahydrodipicolinate + NADPH + H+ (R04199, EC 1.17.1.8). Catalysed by 4-hydroxy-tetrahydrodipicolinate reductase: dapB.
* 2-Dehydro-3-deoxy-D-arabino-heptonate 7-phosphate <=> 3-Dehydroquinate. 2-Dehydro-3-deoxy-D-arabino-heptonate 7-phosphate <=> 3-Dehydroquinate + Orthophosphate (R03083, EC 4.2.3.4). Catalysed by 3-dehydroquinate synthase: aroB (ACDZ29_27285).
* Acetyl-CoA + Oxaloacetate <=> Citrate. Citrate + CoA <=> Acetyl-CoA + H2O + Oxaloacetate (R00351, EC 2.3.3.5). Catalysed by 2-methylcitrate synthase: citZ (ACDZ29_02725).
* Isocitrate <=> Glyoxylate. Isocitrate <=> Succinate + Glyoxylate (R00479, EC 4.1.3.1). Catalysed by isocitrate/methylisocitrate lyase: aceA (ACDZ29_02740).
* Ammonia <=> L-Glutamine. ATP + L-Glutamate + Ammonia <=> ADP + Orthophosphate + L-Glutamine (R00253, EC 6.3.1.2). Catalysed by glutamine synthetase: glnA (ACDZ29_19360).
* Phenylpyruvate <=> L-Phenylalanine. L-Phenylalanine + 2-Oxoglutarate <=> Phenylpyruvate + L-Glutamate (R00694, EC 2.6.1.9). Catalysed by histidinol-phosphate aminotransferase: hisC.
* Acetyl-CoA <=> Malonyl-CoA. ATP + Acetyl-CoA + HCO3- <=> ADP + Orthophosphate + Malonyl-CoA (R00742, EC 6.4.1.2). Catalysed by acetyl-CoA carboxylase, biotin carboxylase subunit: accC (ACDZ29_00725).
* Acetate <=> Acetyl-CoA. ATP + Acetate + CoA <=> AMP + Diphosphate + Acetyl-CoA (R00235, EC 6.2.1.1). Catalysed by acetyl-CoA synthetase: mbcS (ACDZ29_02970), acsA (ACDZ29_03025).
* Pyruvate <=> Phosphoenolpyruvate. ATP + Pyruvate <=> ADP + Phosphoenolpyruvate (R00200, EC 2.7.1.40). Catalysed by pyruvate kinase: pyk (ACDZ29_02755).
* Pyruvate <=> Acetyl-CoA. Pyruvate + CoA + NAD+ <=> Acetyl-CoA + CO2 + NADH + H+ (R00209, EC 1.2.1.104). Catalysed by dihydrolipoyl dehydrogenase: lpdA.
* L-Tyrosine <=> 3-(4-Hydroxyphenyl)pyruvate. L-Tyrosine + 2-Oxoglutarate <=> 3-(4-Hydroxyphenyl)pyruvate + L-Glutamate (R00734, EC 2.6.1.9). Catalysed by histidinol-phosphate aminotransferase: hisC.
* 2-Oxoglutarate <=> Succinyl-CoA. 2-Oxoglutarate + CoA + NAD+ <=> Succinyl-CoA + CO2 + NADH + H+ (R08549, EC 1.2.1.105). Catalysed by dihydrolipoyl dehydrogenase: lpdA.
* Uroporphyrinogen I <=> Coproporphyrinogen I. Uroporphyrinogen I <=> Coproporphyrinogen I + 4 CO2 (R04972, EC 4.1.1.37). Catalysed by uroporphyrinogen decarboxylase: hemE.
* L-Serine <=> Pyruvate. L-Serine <=> Pyruvate + Ammonia (R00220, EC 4.3.1.19). Catalysed by threonine dehydratase: ilvA (ACDZ29_26040).
* L-Cystathionine <=> L-Homocysteine. L-Cystathionine + H2O <=> L-Homocysteine + Ammonia + Pyruvate (R01286, EC 4.4.1.13). Catalysed by cysteine-S-conjugate beta-lyase: metC (ACDZ29_16155).
* L-Homocysteine <=> L-Methionine. S-Methyl-L-methionine + L-Homocysteine <=> 2 L-Methionine (R11063, EC 2.1.1.10). Catalysed by homocysteine S-methyltransferase: mmuM (ACDZ29_25120).
* ATP + Glycerol <=> ADP + sn-Glycerol 3-phosphate (R00847, EC 2.7.1.30). Catalysed by glycerol kinase: glpK (ACDZ29_07570).
* D-Fructose 6-phosphate <=> D-Fructose 1,6-bisphosphate. ATP + D-Fructose 6-phosphate <=> ADP + D-Fructose 1,6-bisphosphate (R00756, EC 2.7.1.11). Catalysed by 6-phosphofructokinase 1: pfkA (ACDZ29_02760).
* D-Glyceraldehyde 3-phosphate <=> Glycerone phosphate (R01015, EC 5.3.1.1). Catalysed by triosephosphate isomerase (TIM): tpiA (ACDZ29_08685).
* D-Glyceraldehyde 3-phosphate <=> 3-Phospho-D-glyceroyl phosphate. D-Glyceraldehyde 3-phosphate + Orthophosphate + NAD+ <=> 3-Phospho-D-glyceroyl phosphate + NADH + H+ (R01061, EC 1.2.1.12). Catalysed by glyceraldehyde 3-phosphate dehydrogenase (phosphorylating): gap (ACDZ29_08695).
* D-Fructose 6-phosphate <=> D-Fructose 1,6-bisphosphate. D-Fructose 1,6-bisphosphate + H2O <=> D-Fructose 6-phosphate + Orthophosphate (R00762, EC 3.1.3.11). Catalysed by fructose-1,6-bisphosphatase II: glpX (ACDZ29_09500).
* 2-Oxoadipate <=> Glutaryl-CoA. 2-Oxoadipate + CoA + NAD+ <=> Glutaryl-CoA + CO2 + NADH + H+ (R01933, EC 1.2.1.-). Catalysed by dihydrolipoyl dehydrogenase: lpdA.
* S-Adenosyl-L-methionine <=> S-Adenosylmethioninamine. S-Adenosyl-L-methionine + H+ <=> S-Adenosylmethioninamine + CO2 (R00178, EC 4.1.1.50). Catalysed by S-adenosylmethionine decarboxylase: speD (ACDZ29_02665), speD (ACDZ29_24305).
* 2,3,4,5-Tetrahydrodipicolinate <=> N-Acetyl-L-2-amino-6-oxopimelate. 2,3,4,5-Tetrahydrodipicolinate + Acetyl-CoA + H2O <=> N-Acetyl-L-2-amino-6-oxopimelate + CoA (R04364, EC 2.3.1.89). Catalysed by tetrahydrodipicolinate N-acetyltransferase: dapD (ACDZ29_17910).
* Agmatine <=> Putrescine. Agmatine + H2O <=> Putrescine + Urea (R01157, EC 3.5.3.11). Catalysed by agmatinase: speB (ACDZ29_09600).
* Isocitrate <=> Oxalosuccinate. Isocitrate + NADP+ <=> Oxalosuccinate + NADPH + H+ (R01899, EC 1.1.1.42). Catalysed by isocitrate dehydrogenase: icd (ACDZ29_02720).
* Oxalosuccinate <=> 2-Oxoglutarate. Oxalosuccinate <=> 2-Oxoglutarate + CO2 (R00268, EC 1.1.1.42). Catalysed by isocitrate dehydrogenase: icd.
* (S)-Malate <=> Fumarate. (S)-Malate <=> Fumarate + H2O (R01082, EC 4.2.1.2). Catalysed by fumarate hydratase, class II: fumC (ACDZ29_16165).
* 6-Phospho-D-gluconate <=> D-Ribulose 5-phosphate. 6-Phospho-D-gluconate + NADP+ <=> D-Ribulose 5-phosphate + CO2 + NADPH + H+ (R01528, EC 1.1.1.44). Catalysed by 6-phosphogluconate dehydrogenase: gndA (ACDZ29_00550), gnd (ACDZ29_12380).
* 6-Phospho-D-gluconate <=> D-Ribulose 5-phosphate. 6-Phospho-D-gluconate + NAD+ <=> D-Ribulose 5-phosphate + CO2 + NADH + H+ (R10221, EC 1.1.1.343). Catalysed by 6-phosphogluconate dehydrogenase: gndA, gnd.
* Succinate <=> Succinyl-CoA. ATP + Succinate + CoA <=> ADP + Orthophosphate + Succinyl-CoA (R00405, EC 6.2.1.5). Catalysed by succinyl-CoA synthetase alpha subunit: sucD (ACDZ29_18715); succinyl-CoA synthetase beta subunit: sucC (ACDZ29_18710).
* Succinate <=> Fumarate. Quinone + Succinate <=> Hydroquinone + Fumarate (R02164, EC 1.3.5.1). Catalysed by succinate dehydrogenase iron-sulfur subunit: sdhB (ACDZ29_02420).
* L-Threonine <=> 2-Oxobutanoate. L-Threonine <=> 2-Oxobutanoate + Ammonia (R00996, EC 4.3.1.19). Catalysed by threonine dehydratase: ilvA.
* Xanthosine 5'-phosphate <=> Xanthine. Xanthosine 5'-phosphate + Diphosphate <=> Xanthine + 5-Phospho-alpha-D-ribose 1-diphosphate (R02142, EC 2.4.2.8). Catalysed by hypoxanthine phosphoribosyltransferase: hpt (ACDZ29_10850).
* 5'-Phosphoribosyl-N-formylglycinamide <=> 2-(Formamido)-N1-(5'-phosphoribosyl)acetamidine. ATP + 5'-Phosphoribosyl-N-formylglycinamide + L-Glutamine + H2O <=> ADP + Orthophosphate + 2-(Formamido)-N1-(5'-phosphoribosyl)acetamidine + L-Glutamate (R04463, EC 6.3.5.3). Catalysed by phosphoribosylformylglycinamidine synthase subunit PurL: purL (ACDZ29_12650).
* 2-(Formamido)-N1-(5'-phosphoribosyl)acetamidine <=> Aminoimidazole ribotide. ATP + 2-(Formamido)-N1-(5'-phosphoribosyl)acetamidine <=> ADP + Orthophosphate + Aminoimidazole ribotide (R04208, EC 6.3.3.1). Catalysed by phosphoribosylformylglycinamidine cyclo-ligase: purM (ACDZ29_12660).
* 1-(5'-Phosphoribosyl)-5-amino-4-(N-succinocarboxamide)-imidazole <=> 1-(5'-Phosphoribosyl)-5-amino-4-imidazolecarboxamide. 1-(5'-Phosphoribosyl)-5-amino-4-(N-succinocarboxamide)-imidazole <=> Fumarate + 1-(5'-Phosphoribosyl)-5-amino-4-imidazolecarboxamide (R04559, EC 4.3.2.2). Catalysed by adenylosuccinate lyase: purB (ACDZ29_12630).
* Enzyme N6-(dihydrolipoyl)lysine + NAD+ <=> Enzyme N6-(lipoyl)lysine + NADH + H+ (R07618, EC 1.8.1.4). Catalysed by dihydrolipoyl dehydrogenase: lpdA.

Name of this pathway: Biosynthesis of secondary metabolites - Peribacillus sp. RS7
KEGG pathway perr01110
Class: Pathway map
